Carbon fixation in photosynthetic organisms - Aeromonas hydrophila subsp. hydrophila ATCC 7966
KEGG pathway aha00710
Organism: Aeromonas hydrophila subsp. hydrophila ATCC 7966 (Prokaryotes > Bacteria > other Gammaproteobacteria > Aeromonas)
Derived from the reference map by orthology, which does not show that the pathway is active here.
Class: Metabolism > Energy metabolism

[CAM (Crassulacean acid metabolism), dark (module M00168, complete in this genome)]
1) Phosphoenolpyruvate + CO2 => Oxaloacetate. Orthophosphate + Oxaloacetate <=> H2O + Phosphoenolpyruvate + CO2 (R00345, EC 4.1.1.31). Catalysed by phosphoenolpyruvate carboxylase: ppc (AHA_0591).
2) Oxaloacetate => (S)-Malate. (S)-Malate + NAD+ <=> Oxaloacetate + NADH + H+ (R00342, EC 1.1.1.37). Catalysed by malate dehydrogenase: mdh (AHA_0659).

[Reductive pentose phosphate cycle (Calvin cycle) (module M00165, partly present)]
1) CO2 + D-Ribulose 1,5-bisphosphate => 3-Phospho-D-glycerate. Reaction R00024. No gene is listed for this step.
2) 3-Phospho-D-glycerate => 3-Phospho-D-glyceroyl phosphate. ATP + 3-Phospho-D-glycerate <=> ADP + 3-Phospho-D-glyceroyl phosphate (R01512, EC 2.7.2.3). Catalysed by phosphoglycerate kinase: pgk (AHA_0781).
3) 3-Phospho-D-glyceroyl phosphate => D-Glyceraldehyde 3-phosphate. D-Glyceraldehyde 3-phosphate + Orthophosphate + NAD+ <=> 3-Phospho-D-glyceroyl phosphate + NADH + H+ (R01061, EC 1.2.1.12). Catalysed by glyceraldehyde 3-phosphate dehydrogenase (phosphorylating): gap-2 (AHA_3618), gap-1 (AHA_3361).
4) D-Glyceraldehyde 3-phosphate <=> Glycerone phosphate (R01015, EC 5.3.1.1). Catalysed by triosephosphate isomerase (TIM): tpiA-1 (AHA_2382), tpiA-2 (AHA_3309).
5) D-Glyceraldehyde 3-phosphate + Glycerone phosphate => D-Fructose 1,6-bisphosphate. D-Fructose 1,6-bisphosphate <=> Glycerone phosphate + D-Glyceraldehyde 3-phosphate (R01068, EC 4.1.2.13). Catalysed by fructose-bisphosphate aldolase, class II: fbaA (AHA_0782).
6) D-Fructose 1,6-bisphosphate => D-Fructose 6-phosphate. D-Fructose 1,6-bisphosphate + H2O <=> D-Fructose 6-phosphate + Orthophosphate (R00762, EC 3.1.3.11). Catalysed by fructose-1,6-bisphosphatase II: glpX (AHA_0464); fructose-1,6-bisphosphatase I: fbp (AHA_2002).
7) D-Fructose 6-phosphate + D-Glyceraldehyde 3-phosphate <=> D-Erythrose 4-phosphate + D-Xylulose 5-phosphate (R01067, EC 2.2.1.1). Catalysed by transketolase: tkt (AHA_3123).
8) D-Erythrose 4-phosphate + Glycerone phosphate => Sedoheptulose 1,7-bisphosphate. Sedoheptulose 1,7-bisphosphate <=> Glycerone phosphate + D-Erythrose 4-phosphate (R01829, EC 4.1.2.13). Catalysed by fructose-bisphosphate aldolase, class II: fbaA.
9) From the product of step 7: D-Erythrose 4-phosphate + D-Fructose 6-phosphate => Sedoheptulose 7-phosphate + D-Glyceraldehyde 3-phosphate. Sedoheptulose 7-phosphate + D-Glyceraldehyde 3-phosphate <=> D-Erythrose 4-phosphate + D-Fructose 6-phosphate (R08575, EC 2.2.1.2). Catalysed by transaldolase: tal (AHA_3140).
10) From the product of step 8: Sedoheptulose 1,7-bisphosphate => Sedoheptulose 7-phosphate. Reaction R01845. No gene is listed for this step.
11) Sedoheptulose 7-phosphate + D-Glyceraldehyde 3-phosphate <=> D-Ribose 5-phosphate + D-Xylulose 5-phosphate (R01641, EC 2.2.1.1). Catalysed by transketolase: tkt.
12) D-Ribose 5-phosphate <=> D-Ribulose 5-phosphate (R01056, EC 5.3.1.6). Catalysed by ribose 5-phosphate isomerase A: rpiA (AHA_2728).
13) From the product of step 11: D-Xylulose 5-phosphate => D-Ribulose 5-phosphate. D-Ribulose 5-phosphate <=> D-Xylulose 5-phosphate (R01529, EC 5.1.3.1). Catalysed by ribulose-phosphate 3-epimerase: rpe (AHA_3185).
14) D-Ribulose 5-phosphate => D-Ribulose 1,5-bisphosphate. ATP + D-Ribulose 5-phosphate <=> ADP + D-Ribulose 1,5-bisphosphate (R01523, EC 2.7.1.19). Catalysed by phosphoribulokinase: AHA_0985.

[Further reactions]
Oxaloacetate => Phosphoenolpyruvate. ATP + Oxaloacetate <=> ADP + Phosphoenolpyruvate + CO2 (R00341, EC 4.1.1.49). Catalysed by phosphoenolpyruvate carboxykinase (ATP): pckA (AHA_0565).
(S)-Malate <=> Pyruvate + CO2. (S)-Malate + NADP+ <=> Pyruvate + CO2 + NADPH + H+ (R00216, EC 1.1.1.40). Catalysed by malate dehydrogenase (oxaloacetate-decarboxylating)(NADP+): AHA_4195.

[Modules complete in this genome]
CAM (Crassulacean acid metabolism), dark (M00168)
